Faecimonas_sp017886705_corn_gapFilled_adapted (ParkinsonLab/Chicken_microbiome): adenosine deoxyribonucleotides de novo biosynthesis II
Organism: an organism or community that the file does not name
4 reactions and 1 gene.

1. Anaerobic Adenosine desoxribonucleotide-triphosphate reductase, EC 1.1.98.6
   H+ + ATP + Formate → H2O + CO2 + dATP  (cytosol)
   Genes: k141_214_85556_88003

2. Anaerobic Cytosine desoxribonucleotide-triphosphate reductase, EC 1.1.98.6
   H+ + Formate + CTP → H2O + CO2 + dCTP  (cytosol)
   Genes: k141_214_85556_88003

3. Anaerobic Guanine desoxribonucleotide-triphosphate reductase, EC 1.1.98.6
   H+ + GTP + Formate → H2O + CO2 + dGTP  (cytosol)
   Genes: k141_214_85556_88003

4. Anaerobic Uridine desoxribonucleotide-triphosphate reductase, EC 1.1.98.6
   H+ + Formate + UTP → H2O + CO2 + dUTP  (cytosol)
   Genes: k141_214_85556_88003